AGORA2 Escherichia coli P0304777 14: Glycerophospholipid metabolism (part 2 of 2)
Organism: Escherichia coli P0304777 14
190 reactions and 28 genes.

- CDP-1,2-dianteisoheptadecanoylglycerol (14-methyl-hexadecanoyl, anteiso-C17) + Glycerol 3-phosphate -> CMP + H+ + Phosphatidylglycerophosphate (14-methyl-hexadecanoyl, anteiso-C17) in the cytosol. anteisoheptadecanoyl-CDPdiacylglycerolsn-glycerol-3-phosphate 3-phosphatidyltransferase (EC 2.7.8.5), encoded by ECP030477714_RS11850 or ECP030477714_RS08870. MetaNetX MNXR28717.
- H2O + Phosphatidylglycerophosphate (14-methyl-hexadecanoyl, anteiso-C17) -> Phosphatidylglycerol (14-methyl-hexadecanoyl, anteiso-C17) + phosphate in the cytosol. anteisoheptadecanoyl-Phosphatidylglycerophosphate phosphohydrolase (EC 3.1.3.27), encoded by ECP030477714_RS03605 or ECP030477714_RS08365. MetaNetX MNXR28723.
- CDP-1,2-dianteisoheptadecanoylglycerol (14-methyl-hexadecanoyl, anteiso-C17) + L-serine -> CMP + H+ + Phosphatidylserine (14-methyl-hexadecanoyl, anteiso-C17) in the cytosol. anteisoheptadecanoyl-CDPdiacylglycerol-serine O-phosphatidyltransferase (EC 2.7.8.8), encoded by ECP030477714_RS15475. MetaNetX MNXR28684.
- H+ + Phosphatidylserine (14-methyl-hexadecanoyl, anteiso-C17) -> CO2 + Phosphatidylethanolamine (14-methyl-hexadecanoyl, anteiso-C17) in the cytosol. anteisoheptadecanoyl-phosphatidylserine decarboxylase (EC 4.1.1.65), encoded by ECP030477714_RS24185. MetaNetX MNXR28690.
- Glycerol 3-phosphate + H+ + fa1coa,Iso-C14:0 CoA Isotetradecanoyl-CoA -> 1-isotetradecanoyl-sn-glycerol 3-phosphate (12-methyl-tridecanoyl, iso-C14) + CoA in the cytosol. isotetradecanoyl-glycerol-3-phosphate O-acyltransferase (EC 2.3.1.15), encoded by ECP030477714_RS23575 or (ECP030477714_RS07030 and ECP030477714_RS18330). MetaNetX MNXR28664.
- 1-isotetradecanoyl-sn-glycerol 3-phosphate (12-methyl-tridecanoyl, iso-C14) + fa1coa,Iso-C14:0 CoA Isotetradecanoyl-CoA -> CoA + H+ + 1,2-diisotetradecanoyl-sn-glycerol 3-phosphate (12-methyl-tridecanoyl, iso-C14) in the cytosol. isotetradecanoyl-1-acylglycerol-3-phosphate O-acyltransferase (EC 2.3.1.51), encoded by ECP030477714_RS18080. MetaNetX MNXR28673.
- CTP + H+ + 1,2-diisotetradecanoyl-sn-glycerol 3-phosphate (12-methyl-tridecanoyl, iso-C14) -> CDP-1,2-diisotetradecanoylglycerol (12-methyl-tridecanoyl, iso-C14) + Diphosphate in the cytosol. isotetradecanoyl-phosphatidate cytidylyltransferase (EC 2.7.7.41), encoded by ECP030477714_RS02405 or ECP030477714_RS08875. MetaNetX MNXR80503.
- CDP-1,2-diisotetradecanoylglycerol (12-methyl-tridecanoyl, iso-C14) + Glycerol 3-phosphate -> CMP + H+ + Phosphatidylglycerophosphate (12-methyltridecanoyl, iso-C14) in the cytosol. isotetradecanoyl-CDPdiacylglycerolsn-glycerol-3-phosphate 3-phosphatidyltransferase (EC 2.7.8.5), encoded by ECP030477714_RS11850 or ECP030477714_RS08870. MetaNetX MNXR28718.
- H2O + Phosphatidylglycerophosphate (12-methyltridecanoyl, iso-C14) -> Phosphatidylglycerol (12-methyltridecanoyl, iso-C14) + phosphate in the cytosol. isotetradecanoyl-Phosphatidylglycerophosphate phosphohydrolase (EC 3.1.3.27), encoded by ECP030477714_RS03605 or ECP030477714_RS08365. MetaNetX MNXR28724.
- CDP-1,2-diisotetradecanoylglycerol (12-methyl-tridecanoyl, iso-C14) + L-serine -> CMP + H+ + Phosphatidylserine (12-methyl-tridecanoyl, iso-C14) in the cytosol. isotetradecanoyl-CDPdiacylglycerol-serine O-phosphatidyltransferase (EC 2.7.8.8), encoded by ECP030477714_RS15475. MetaNetX MNXR28685.
- H+ + Phosphatidylserine (12-methyl-tridecanoyl, iso-C14) -> CO2 + Phosphatidylethanolamine (12-methyl-tridecanoyl, iso-C14) in the cytosol. isotetradecanoyl-phosphatidylserine decarboxylase (EC 4.1.1.65), encoded by ECP030477714_RS24185. MetaNetX MNXR28691.
- Glycerol 3-phosphate + H+ + fa3coa,Iso-C15:0 CoA Isopentadecanoyl-CoA -> 1-isopentadecanoyl-sn-glycerol 3-phosphate (13-methyl-tetradecanoyl, iso-C15) + CoA in the cytosol. isopentadecanoyl-glycerol-3-phosphate O-acyltransferase (EC 2.3.1.15), encoded by ECP030477714_RS23575 or (ECP030477714_RS18330 and ECP030477714_RS07030). MetaNetX MNXR28665.
- 1-isopentadecanoyl-sn-glycerol 3-phosphate (13-methyl-tetradecanoyl, iso-C15) + fa3coa,Iso-C15:0 CoA Isopentadecanoyl-CoA -> CoA + H+ + 1,2-diisopentadecanoyl-sn-glycerol 3-phosphate (13-methyl-tetradecanoyl, iso-C15) in the cytosol. isopentadecanoyl-1-acylglycerol-3-phosphate O-acyltransferase (EC 2.3.1.51), encoded by ECP030477714_RS18080. MetaNetX MNXR28674.
- CTP + H+ + 1,2-diisopentadecanoyl-sn-glycerol 3-phosphate (13-methyl-tetradecanoyl, iso-C15) -> CDP-1,2-diisopentadecanoylglycerol (13-methyl-tetradecanoyl, iso-C15) + Diphosphate in the cytosol. isopentadecanoyl-phosphatidate cytidylyltransferase (EC 2.7.7.41), encoded by ECP030477714_RS08875 or ECP030477714_RS02405. MetaNetX MNXR80504.
- CDP-1,2-diisopentadecanoylglycerol (13-methyl-tetradecanoyl, iso-C15) + Glycerol 3-phosphate -> CMP + H+ + Phosphatidylglycerophosphate (13-methyltetradecanoyl, iso-C15) in the cytosol. isopentadecanoyl-CDPdiacylglycerolsn-glycerol-3-phosphate 3-phosphatidyltransferase (EC 2.7.8.5), encoded by ECP030477714_RS11850 or ECP030477714_RS08870. MetaNetX MNXR28719.
- H2O + Phosphatidylglycerophosphate (13-methyltetradecanoyl, iso-C15) -> Phosphatidylglycerol (13-methyltetradecanoyl, iso-C15) + phosphate in the cytosol. isopentadecanoyl-Phosphatidylglycerophosphate phosphohydrolase (EC 3.1.3.27), encoded by ECP030477714_RS03605 or ECP030477714_RS08365. MetaNetX MNXR28725.
- CDP-1,2-diisopentadecanoylglycerol (13-methyl-tetradecanoyl, iso-C15) + L-serine -> CMP + H+ + Phosphatidylserine (13-methyl-tetradecanoyl, iso-C15) in the cytosol. isopentadecanoyl-CDPdiacylglycerol-serine O-phosphatidyltransferase (EC 2.7.8.8), encoded by ECP030477714_RS15475. MetaNetX MNXR28686.
- H+ + Phosphatidylserine (13-methyl-tetradecanoyl, iso-C15) -> CO2 + Phosphatidylethanolamine (13-methyl-tetradecanoyl, iso-C15) in the cytosol. isopentadecanoyl-phosphatidylserine decarboxylase (EC 4.1.1.65), encoded by ECP030477714_RS24185. MetaNetX MNXR28692.
- Glycerol 3-phosphate + H+ + fa6coa,Iso-C16:0 CoA Isohexadecanoyl-CoA -> 1-isohexadecanoyl-sn-glycerol 3-phosphate (14-methyl-pentadecanoyl, iso-C16) + CoA in the cytosol. isohexadecanoyl-glycerol-3-phosphate O-acyltransferase (EC 2.3.1.15), encoded by ECP030477714_RS23575 or (ECP030477714_RS18330 and ECP030477714_RS07030). MetaNetX MNXR28667.
- 1-isohexadecanoyl-sn-glycerol 3-phosphate (14-methyl-pentadecanoyl, iso-C16) + fa6coa,Iso-C16:0 CoA Isohexadecanoyl-CoA -> CoA + H+ + 1,2-diisohexadecanoyl-sn-glycerol 3-phosphate (14-methyl-pentadecanoyl, iso-C16) in the cytosol. isohexadecanoyl-1-acylglycerol-3-phosphate O-acyltransferase (EC 2.3.1.51), encoded by ECP030477714_RS18080. MetaNetX MNXR28676.
- CTP + H+ + 1,2-diisohexadecanoyl-sn-glycerol 3-phosphate (14-methyl-pentadecanoyl, iso-C16) -> CDP-1,2-diisohexadecanoylglycerol (14-methyl-pentadecanoyl, iso-C16) + Diphosphate in the cytosol. isohexadecanoyl-phosphatidate cytidylyltransferase (EC 2.7.7.41), encoded by ECP030477714_RS08875 or ECP030477714_RS02405. MetaNetX MNXR80506.
- CDP-1,2-diisohexadecanoylglycerol (14-methyl-pentadecanoyl, iso-C16) + Glycerol 3-phosphate -> CMP + H+ + Phosphatidylglycerophosphate (14-methylpentadecanoyl, iso-C16) in the cytosol. isohexadecanoyl-CDPdiacylglycerolsn-glycerol-3-phosphate 3-phosphatidyltransferase (EC 2.7.8.5), encoded by ECP030477714_RS08870 or ECP030477714_RS11850. MetaNetX MNXR28721.
- H2O + Phosphatidylglycerophosphate (14-methylpentadecanoyl, iso-C16) -> Phosphatidylglycerol (14-methylpentadecanoyl, iso-C16) + phosphate in the cytosol. isohexadecanoyl-Phosphatidylglycerophosphate phosphohydrolase (EC 3.1.3.27), encoded by ECP030477714_RS03605 or ECP030477714_RS08365. MetaNetX MNXR28727.
- CDP-1,2-diisohexadecanoylglycerol (14-methyl-pentadecanoyl, iso-C16) + L-serine -> CMP + H+ + Phosphatidylserine (14-methyl-pentadecanoyl, iso-C16) in the cytosol. isohexadecanoyl-CDPdiacylglycerol-serine O-phosphatidyltransferase (EC 2.7.8.8), encoded by ECP030477714_RS15475. MetaNetX MNXR28688.
- H+ + Phosphatidylserine (14-methyl-pentadecanoyl, iso-C16) -> CO2 + Phosphatidylethanolamine (14-methyl-pentadecanoyl, iso-C16) in the cytosol. isohexadecanoyl-phosphatidylserine decarboxylase (EC 4.1.1.65), encoded by ECP030477714_RS24185. MetaNetX MNXR28694.
- Glycerol 3-phosphate + fa11coa, Iso-C17:0 CoA Isoheptadecanoyl-CoA -> 1-isoheptadecanoyl-sn-glycerol 3-phosphate (15-methyl-hexadecanoyl, iso-C17) + CoA in the cytosol. isoheptadecanoyl-glycerol-3-phosphate O-acyltransferase (EC 2.3.1.15), encoded by ECP030477714_RS23575 or (ECP030477714_RS07030 and ECP030477714_RS18330). MetaNetX MNXR28662.
- 1-isoheptadecanoyl-sn-glycerol 3-phosphate (15-methyl-hexadecanoyl, iso-C17) + fa11coa, Iso-C17:0 CoA Isoheptadecanoyl-CoA -> CoA + 1,2-diisoheptadecanoyl-sn-glycerol 3-phosphate (15-methyl-hexadecanoyl, iso-C17) in the cytosol. isoheptadecanoyl-1-acylglycerol-3-phosphate O-acyltransferase (EC 2.3.1.51), encoded by ECP030477714_RS18080. MetaNetX MNXR28672.
- CTP + H+ + 1,2-diisoheptadecanoyl-sn-glycerol 3-phosphate (15-methyl-hexadecanoyl, iso-C17) -> CDP-1,2-diisoheptadecanoylglycerol (15-methyl-hexadecanoyl, iso-C17) + Diphosphate in the cytosol. isoheptadecanoyl-phosphatidate cytidylyltransferase (EC 2.7.7.41), encoded by ECP030477714_RS02405 or ECP030477714_RS08875. MetaNetX MNXR80501.
- CDP-1,2-diisoheptadecanoylglycerol (15-methyl-hexadecanoyl, iso-C17) + Glycerol 3-phosphate -> CMP + H+ + Phosphatidylglycerophosphate (15-methyl-hexadecanoyl, iso-C17) in the cytosol. isoheptadecanoyl-CDPdiacylglycerolsn-glycerol-3-phosphate 3-phosphatidyltransferase (EC 2.7.8.5), encoded by ECP030477714_RS11850 or ECP030477714_RS08870. MetaNetX MNXR28716.
- H2O + Phosphatidylglycerophosphate (15-methyl-hexadecanoyl, iso-C17) -> Phosphatidylglycerol (15-methyl-hexadecanoyl, iso-C17) + phosphate in the cytosol. isoheptadecanoyl-Phosphatidylglycerophosphate phosphohydrolase (EC 3.1.3.27), encoded by ECP030477714_RS03605 or ECP030477714_RS08365. MetaNetX MNXR28722.
- CDP-1,2-diisoheptadecanoylglycerol (15-methyl-hexadecanoyl, iso-C17) + L-serine -> CMP + H+ + Phosphatidylserine (15-methyl-hexadecanoyl, iso-C17) in the cytosol. isoheptadecanoyl-CDPdiacylglycerol-serine O-phosphatidyltransferase (EC 2.7.8.8), encoded by ECP030477714_RS15475. MetaNetX MNXR28683.
- H+ + Phosphatidylserine (15-methyl-hexadecanoyl, iso-C17) -> CO2 + Phosphatidylethanolamine (15-methyl-hexadecanoyl, iso-C17) in the cytosol. isoheptadecanoyl-phosphatidylserine decarboxylase (EC 4.1.1.65), encoded by ECP030477714_RS24185. MetaNetX MNXR28689.
- Glycerol 3-phosphate + NAD+ <-> Dihydroxyacetone phosphate + H+ + NADH in the cytosol. Glycerol-3-Phosphate Dehydrogenase (NAD) (EC 1.1.1.94), encoded by ECP030477714_RS21310. MetaNetX MNXR2438.
- Dihydroxyacetone phosphate + H2O -> glycerone + phosphate in the cytosol. Alkaline Phosphatase (EC 3.1.3.1), encoded by ECP030477714_RS03425. MetaNetX MNXR662.
- Glycerol 3-phosphate + NADP+ -> Dihydroxyacetone phosphate + H+ + NADPH in the cytosol. glycerol-3-phosphate dehydrogenase (NADP) (EC 1.1.1.94), encoded by ECP030477714_RS21310. Rhea 11099; KEGG R00844; MetaNetX MNXR99877.
- Glycerol 3-phosphate + Ubiquinone-8 -> Dihydroxyacetone phosphate + Ubiquinol-8 in the cytosol. glycerol-3-phosphate dehydrogenase (ubiquinone-8) (EC 1.1.99.5), encoded by ECP030477714_RS19970 or (ECP030477714_RS13585 and ECP030477714_RS13580). MetaNetX MNXR69074.
- Glycerol 3-phosphate + Menaquinone 8 -> Dihydroxyacetone phosphate + Menaquinol 8 in the cytosol. glycerol-3-phosphate dehydrogenase (menaquinone-8) (EC 1.1.99.5), encoded by ECP030477714_RS19970 or (ECP030477714_RS13585 and ECP030477714_RS13580). MetaNetX MNXR26706.
- 2-Demethylmenaquinone 8 + Glycerol 3-phosphate -> 2-Demethylmenaquinol 8 + Dihydroxyacetone phosphate in the cytosol. glycerol-3-phosphate dehydrogenase (demethylmenaquinone-8) (EC 1.1.99.5), encoded by ECP030477714_RS19970 or (ECP030477714_RS13585 and ECP030477714_RS13580). MetaNetX MNXR69075.
- FAD + Glycerol 3-phosphate -> Dihydroxyacetone phosphate + FADH2 in the cytosol. glycerol 3 phosphate dehydrogenase FAD irreversible, encoded by ECP030477714_RS13585 or ECP030477714_RS19970 or ECP030477714_RS13580.
- CDP-1,2-ditetradecanoylglycerol + L-serine -> CMP + H+ + phosphatidylserine (ditetradecanoyl, n-C14:0) in the cytosol. Phosphatidylserine syntase (n-C14:0) (EC 2.7.8.8), encoded by ECP030477714_RS15475. MetaNetX MNXR69813.
- H+ + phosphatidylserine (ditetradecanoyl, n-C14:0) -> CO2 + phosphatidylethanolamine (ditetradecanoyl, n-C14:0) in the cytosol. Phosphatidylserine decarboxylase (n-C14:0) (EC 4.1.1.65), encoded by ECP030477714_RS24185. MetaNetX MNXR69802.
- ATP + CoA + Pimelate -> AMP + Pimeloyl-CoA + Diphosphate in the cytosol. 6-carboxyhexanoate-CoA ligase (EC 6.2.1.14), no gene assigned. MetaNetX MNXR1141.
- 1,2-Diacyl-sn-glycerol (didodecanoyl, n-C12:0) + ATP -> ADP + H+ + 1,2-didodecanoyl-sn-glycerol 3-phosphate in the cytosol. diacylglycerol kinase (n-C12:0) (EC 2.7.1.107), encoded by ECP030477714_RS23580. MetaNetX MNXR94179.
- 1,2-Diacyl-sn-glycerol (ditetradecanoyl, n-C14:0) + ATP -> ADP + H+ + 1,2-ditetradecanoyl-sn-glycerol 3-phosphate in the cytosol. diacylglycerol kinase (n-C14:0) (EC 2.7.1.107), encoded by ECP030477714_RS23580. MetaNetX MNXR94180.
- 1,2-Diacyl-sn-glycerol (ditetradec-7-enoyl, n-C14:1) + ATP -> ADP + H+ + 1,2-ditetradec-7-enoyl-sn-glycerol 3-phosphate in the cytosol. diacylglycerol kinase (n-C14:1) (EC 2.7.1.107), encoded by ECP030477714_RS23580. MetaNetX MNXR94181.
- 1,2-Diacyl-sn-glycerol (dihexadecanoyl, n-C16:0) + ATP -> ADP + H+ + 1,2-dihexadecanoyl-sn-glycerol 3-phosphate in the cytosol. diacylglycerol kinase (n-C16:0) (EC 2.7.1.107), encoded by ECP030477714_RS23580. MetaNetX MNXR82117.
- 1,2-Diacyl-sn-glycerol (dihexadec-9-enoyl, n-C16:1) + ATP -> ADP + H+ + 1,2-dihexadec-9-enoyl-sn-glycerol 3-phosphate in the cytosol. diacylglycerol kinase (n-C16:1) (EC 2.7.1.107), encoded by ECP030477714_RS23580. MetaNetX MNXR94182.
- 1,2-Diacyl-sn-glycerol (dioctadecanoyl, n-C18:0) + ATP -> ADP + H+ + 1,2-dioctadecanoyl-sn-glycerol 3-phosphate in the cytosol. diacylglycerol kinase (n-C18:0) (EC 2.7.1.107), encoded by ECP030477714_RS23580. MetaNetX MNXR94183.
- 1,2-Diacyl-sn-glycerol (dioctadec-11-enoyl, n-C18:1) + ATP -> ADP + H+ + 1,2-dioctadec-11-enoyl-sn-glycerol 3-phosphate in the cytosol. diacylglycerol kinase (n-C18:1) (EC 2.7.1.107), encoded by ECP030477714_RS23580. MetaNetX MNXR94184.
- sn-Glycero-3-phosphocholine + H2O -> Choline + Glycerol 3-phosphate + H+ in the cytosol. Glycerophosphodiester Phosphodiesterase (Glycerophosphocholine) (EC 3.1.4.2, 3.1.4.46), encoded by ECP030477714_RS20070 or ECP030477714_RS13570. Rhea 16064; KEGG R01030; MetaNetX MNXR100410.
- 1,2-Dianteisoheptadecanoyl-sn-glycerol + ATP -> ADP + H+ + 1,2-dianteisoheptadecanoyl-sn-glycerol 3-phosphate (14-methyl-hexadecanoyl, anteiso-C17) in the cytosol. anteisoheptadecanoyl-Diacylglycerol kinase (EC 2.7.1.107), encoded by ECP030477714_RS23580. MetaNetX MNXR28711.
- 1,2-Dianteisopentadecanoyl-sn-glycerol + ATP -> ADP + H+ + 1,2-dianteisopentadecanoyl-sn-glycerol 3-phosphate (12-methyl-tetradecanoyl, anteiso-C15) in the cytosol. anteisopentadecanoyl-Diacylglycerol kinase (EC 2.7.1.107), encoded by ECP030477714_RS23580. MetaNetX MNXR28714.
- 1,2-Diisoheptadecanoyl-sn-glycerol + ATP -> ADP + H+ + 1,2-diisoheptadecanoyl-sn-glycerol 3-phosphate (15-methyl-hexadecanoyl, iso-C17) in the cytosol. isoheptadecanoyl-Diacylglycerol kinase (EC 2.7.1.107), encoded by ECP030477714_RS23580. MetaNetX MNXR28710.
- 1,2-Diisohexadecanoyl-sn-glycerol + ATP -> ADP + H+ + 1,2-diisohexadecanoyl-sn-glycerol 3-phosphate (14-methyl-pentadecanoyl, iso-C16) in the cytosol. isohexadecanoyl-Diacylglycerol kinase (EC 2.7.1.107), encoded by ECP030477714_RS23580. MetaNetX MNXR28715.
- 1,2-Diisopentadecanoyl-sn-glycerol + ATP -> ADP + H+ + 1,2-diisopentadecanoyl-sn-glycerol 3-phosphate (13-methyl-tetradecanoyl, iso-C15) in the cytosol. isopentadecanoyl-Diacylglycerol kinase (EC 2.7.1.107), encoded by ECP030477714_RS23580. MetaNetX MNXR28713.
- 1,2-Diisotetradecanoyl-sn-glycerol + ATP -> ADP + H+ + 1,2-diisotetradecanoyl-sn-glycerol 3-phosphate (12-methyl-tridecanoyl, iso-C14) in the cytosol. isotetradecanoyl-Diacylglycerol kinase (EC 2.7.1.107), encoded by ECP030477714_RS23580. MetaNetX MNXR28712.
- 1-Acyl-sn-glycero-3-phosphoethanolamine (n-C12:0) + H2O -> laurate + sn-Glycero-3-phosphoethanolamine + H+ in the cytosol. Lysophospholipase L1 (2-acylglycerophosphoethanolamine, n-C12:0) (EC 3.1.1.5), encoded by ECP030477714_RS22655. MetaNetX MNXR94194.
- sn-Glycero-3-phosphoethanolamine + H2O -> Ethanolamine + Glycerol 3-phosphate + H+ in the cytosol. Glycerophosphodiester phosphodiesterase (Glycerophosphoethanolamine) (EC 3.1.4.46), encoded by ECP030477714_RS20070 or ECP030477714_RS13570. MetaNetX MNXR2803.
- 1-Acyl-sn-glycero-3-phosphoethanolamine (n-C14:0) + H2O -> sn-Glycero-3-phosphoethanolamine + H+ + tetradecanoate (n-C14:0) in the cytosol. Lysophospholipase L1 (2-acylglycerophosphoethanolamine, n-C14:0) (EC 3.1.1.5), encoded by ECP030477714_RS22655. MetaNetX MNXR3277.
- 1-Acyl-sn-glycero-3-phosphoethanolamine (n-C14:1) + H2O -> sn-Glycero-3-phosphoethanolamine + H+ + tetradecenoate (n-C14:1) in the cytosol. Lysophospholipase L1 (2-acylglycerophosphoethanolamine, n-C14:1) (EC 3.1.1.5), encoded by ECP030477714_RS22655. MetaNetX MNXR94195.
- 1-Acyl-sn-glycero-3-phosphoethanolamine (n-C16:0) + H2O -> sn-Glycero-3-phosphoethanolamine + H+ + Hexadecanoate (n-C16:0) in the cytosol. Lysophospholipase L1 (2-acylglycerophosphoethanolamine, n-C16:0) (EC 3.1.1.5), encoded by ECP030477714_RS22655. MetaNetX MNXR3279.
- 1-Acyl-sn-glycero-3-phosphoethanolamine (n-C16:1) + H2O -> sn-Glycero-3-phosphoethanolamine + H+ + Hexadecenoate (n-C16:1) in the cytosol. Lysophospholipase L1 (2-acylglycerophosphoethanolamine, n-C16:1) (EC 3.1.1.5), encoded by ECP030477714_RS22655. MetaNetX MNXR94196.
- 1-Acyl-sn-glycero-3-phosphoethanolamine (n-C18:0) + H2O -> sn-Glycero-3-phosphoethanolamine + H+ + octadecanoate (n-C18:0) in the cytosol. Lysophospholipase L1 (2-acylglycerophosphoethanolamine, n-C18:0) (EC 3.1.1.5), encoded by ECP030477714_RS22655. MetaNetX MNXR80382.
- 1-Acyl-sn-glycero-3-phosphoethanolamine (n-C18:1) + H2O -> sn-Glycero-3-phosphoethanolamine + H+ + octadecenoate (n-C18:1) in the cytosol. Lysophospholipase L1 (2-acylglycerophosphoethanolamine, n-C18:1) (EC 3.1.1.5), encoded by ECP030477714_RS22655. MetaNetX MNXR80383.
- 1-Acyl-sn-glycero-3-phosphoglycerol (n-C12:0) + H2O -> laurate + Glycerophosphoglycerol + H+ in the cytosol. Lysophospholipase L1 (2-acylglycerophosphoglycerol, n-C12:0) (EC 3.1.1.5), encoded by ECP030477714_RS22655. MetaNetX MNXR94197.
- Glycerophosphoglycerol + H2O -> Glycerol 3-phosphate + Glycerol + H+ in the cytosol. Glycerophosphodiester phosphodiesterase (Glycerophosphoglycerol) (EC 3.1.4.46), encoded by ECP030477714_RS20070 or ECP030477714_RS13570. MetaNetX MNXR69183.
- 1-Acyl-sn-glycero-3-phosphoglycerol (n-C14:0) + H2O -> Glycerophosphoglycerol + H+ + tetradecanoate (n-C14:0) in the cytosol. Lysophospholipase L1 (2-acylglycerophosphoglycerol, n-C14:0) (EC 3.1.1.5), encoded by ECP030477714_RS22655. MetaNetX MNXR94198.
- 1-Acyl-sn-glycero-3-phosphoglycerol (n-C14:1) + H2O -> Glycerophosphoglycerol + H+ + tetradecenoate (n-C14:1) in the cytosol. Lysophospholipase L1 (2-acylglycerophosphoglycerol, n-C14:1) (EC 3.1.1.5), encoded by ECP030477714_RS22655. MetaNetX MNXR94199.
- 1-Acyl-sn-glycero-3-phosphoglycerol (n-C16:0) + H2O -> Glycerophosphoglycerol + H+ + Hexadecanoate (n-C16:0) in the cytosol. Lysophospholipase L1 (2-acylglycerophosphoglycerol, n-C16:0) (EC 3.1.1.5), encoded by ECP030477714_RS22655. MetaNetX MNXR94200.
- 1-Acyl-sn-glycero-3-phosphoglycerol (n-C16:1) + H2O -> Glycerophosphoglycerol + H+ + Hexadecenoate (n-C16:1) in the cytosol. Lysophospholipase L1 (2-acylglycerophosphoglycerol, n-C16:1) (EC 3.1.1.5), encoded by ECP030477714_RS22655. MetaNetX MNXR94201.
- 1-Acyl-sn-glycero-3-phosphoglycerol (n-C18:0) + H2O -> Glycerophosphoglycerol + H+ + octadecanoate (n-C18:0) in the cytosol. Lysophospholipase L1 (2-acylglycerophosphoglycerol, n-C18:0) (EC 3.1.1.5), encoded by ECP030477714_RS22655. MetaNetX MNXR94202.
- 1-Acyl-sn-glycero-3-phosphoglycerol (n-C18:1) + H2O -> Glycerophosphoglycerol + H+ + octadecenoate (n-C18:1) in the cytosol. Lysophospholipase L1 (2-acylglycerophosphoglycerol, n-C18:1) (EC 3.1.1.5), encoded by ECP030477714_RS22655. MetaNetX MNXR69346.
- 2-dodecanoyl-sn-glycerol 3-phosphate + H2O -> laurate + Glycerol 3-phosphate + 2 H+ in the cytosol. Lysophospholipase L2 (2-acylglycerophosphotidate, n-C12:0) (EC 3.1.1.5), encoded by ECP030477714_RS22655. MetaNetX MNXR69347.
- 2-tetradecanoyl-sn-glycerol 3-phosphate + H2O -> Glycerol 3-phosphate + 2 H+ + tetradecanoate (n-C14:0) in the cytosol. Lysophospholipase L2 (2-acylglycerophosphotidate, n-C14:0) (EC 3.1.1.5), encoded by ECP030477714_RS22655. MetaNetX MNXR69348.
- 2-tetradec-7-enoyl-sn-glycerol 3-phosphate + H2O -> Glycerol 3-phosphate + 2 H+ + tetradecenoate (n-C14:1) in the cytosol. Lysophospholipase L2 (2-acylglycerophosphotidate, n-C14:1) (EC 3.1.1.5), encoded by ECP030477714_RS22655. MetaNetX MNXR69349.
- 2-hexadecanoyl-sn-glycerol 3-phosphate + H2O -> Glycerol 3-phosphate + 2 H+ + Hexadecanoate (n-C16:0) in the cytosol. Lysophospholipase L2 (2-acylglycerophosphotidate, n-C16:0) (EC 3.1.1.5), encoded by ECP030477714_RS22655. MetaNetX MNXR83224.
- 2-hexadec-9-enoyl-sn-glycerol 3-phosphate + H2O -> Glycerol 3-phosphate + 2 H+ + Hexadecenoate (n-C16:1) in the cytosol. Lysophospholipase L2 (2-acylglycerophosphotidate, n-C16:1) (EC 3.1.1.5), encoded by ECP030477714_RS22655. MetaNetX MNXR80385.
- 2-octadecanoyl-sn-glycerol 3-phosphate + H2O -> Glycerol 3-phosphate + 2 H+ + octadecanoate (n-C18:0) in the cytosol. Lysophospholipase L2 (2-acylglycerophosphotidate, n-C18:0) (EC 3.1.1.5), encoded by ECP030477714_RS22655. MetaNetX MNXR83225.
- 2-octadec-11-enoyl-sn-glycerol 3-phosphate + H2O -> Glycerol 3-phosphate + 2 H+ + octadecenoate (n-C18:1) in the cytosol. Lysophospholipase L2 (2-acylglycerophosphotidate, n-C18:1) (EC 3.1.1.5), encoded by ECP030477714_RS22655. MetaNetX MNXR69352.
- 2-Acyl-sn-glycero-3-phosphoethanolamine (n-C12:0) + H2O -> laurate + sn-Glycero-3-phosphoethanolamine + H+ in the cytosol. Lysophospholipase L2 (2-acylglycerophosphoethanolamine, n-C12:0) (EC 3.1.1.5), encoded by ECP030477714_RS22655. MetaNetX MNXR94217.
- 2-Acyl-sn-glycero-3-phosphoethanolamine (n-C14:0) + H2O -> sn-Glycero-3-phosphoethanolamine + H+ + tetradecanoate (n-C14:0) in the cytosol. Lysophospholipase L2 (2-acylglycerophosphoethanolamine, n-C14:0) (EC 3.1.1.5), encoded by ECP030477714_RS22655. MetaNetX MNXR3312.
- 2-Acyl-sn-glycero-3-phosphoethanolamine (n-C14:1) + H2O -> sn-Glycero-3-phosphoethanolamine + H+ + tetradecenoate (n-C14:1) in the cytosol. Lysophospholipase L2 (2-acylglycerophosphoethanolamine, n-C14:1) (EC 3.1.1.5), encoded by ECP030477714_RS22655. MetaNetX MNXR94218.
- 2-Acyl-sn-glycero-3-phosphoethanolamine (n-C16:0) + H2O -> sn-Glycero-3-phosphoethanolamine + H+ + Hexadecanoate (n-C16:0) in the cytosol. Lysophospholipase L2 (2-acylglycerophosphoethanolamine, n-C16:0) (EC 3.1.1.5), encoded by ECP030477714_RS22655. MetaNetX MNXR69370.
- 2-Acyl-sn-glycero-3-phosphoethanolamine (n-C16:1) + H2O -> sn-Glycero-3-phosphoethanolamine + H+ + Hexadecenoate (n-C16:1) in the cytosol. Lysophospholipase L2 (2-acylglycerophosphoethanolamine, n-C16:1) (EC 3.1.1.5), encoded by ECP030477714_RS22655. MetaNetX MNXR94219.
- 2-Acyl-sn-glycero-3-phosphoethanolamine (n-C18:0) + H2O -> sn-Glycero-3-phosphoethanolamine + H+ + octadecanoate (n-C18:0) in the cytosol. Lysophospholipase L2 (2-acylglycerophosphoethanolamine, n-C18:0) (EC 3.1.1.5), encoded by ECP030477714_RS22655. MetaNetX MNXR69371.
- 2-Acyl-sn-glycero-3-phosphoethanolamine (n-C18:1) + H2O -> sn-Glycero-3-phosphoethanolamine + H+ + octadecenoate (n-C18:1) in the cytosol. Lysophospholipase L2 (2-acylglycerophosphoethanolamine, n-C18:1) (EC 3.1.1.5), encoded by ECP030477714_RS22655. MetaNetX MNXR94220.
- 2-Acyl-sn-glycero-3-phosphoglycerol (n-C12:0) + H2O -> laurate + Glycerophosphoglycerol + H+ in the cytosol. Lysophospholipase L2 (2-acylglycerophosphoglycerol, n-C12:0) (EC 3.1.1.5), encoded by ECP030477714_RS22655. MetaNetX MNXR94221.
- 2-Acyl-sn-glycero-3-phosphoglycerol (n-C14:0) + H2O -> Glycerophosphoglycerol + H+ + tetradecanoate (n-C14:0) in the cytosol. Lysophospholipase L2 (2-acylglycerophosphoglycerol, n-C14:0) (EC 3.1.1.5), encoded by ECP030477714_RS22655. MetaNetX MNXR94222.
- 2-Acyl-sn-glycero-3-phosphoglycerol (n-C14:1) + H2O -> Glycerophosphoglycerol + H+ + tetradecenoate (n-C14:1) in the cytosol. Lysophospholipase L2 (2-acylglycerophosphoglycerol, n-C14:1) (EC 3.1.1.5), encoded by ECP030477714_RS22655. MetaNetX MNXR94223.
- 2-Acyl-sn-glycero-3-phosphoglycerol (n-C16:0) + H2O -> Glycerophosphoglycerol + H+ + Hexadecanoate (n-C16:0) in the cytosol. Lysophospholipase L2 (2-acylglycerophosphoglycerol, n-C16:0) (EC 3.1.1.5), encoded by ECP030477714_RS22655. MetaNetX MNXR94224.
- 2-Acyl-sn-glycero-3-phosphoglycerol (n-C16:1) + H2O -> Glycerophosphoglycerol + H+ + Hexadecenoate (n-C16:1) in the cytosol. Lysophospholipase L2 (2-acylglycerophosphoglycerol, n-C16:1) (EC 3.1.1.5), encoded by ECP030477714_RS22655. MetaNetX MNXR94225.
- 2-Acyl-sn-glycero-3-phosphoglycerol (n-C18:0) + H2O -> Glycerophosphoglycerol + H+ + octadecanoate (n-C18:0) in the cytosol. Lysophospholipase L2 (2-acylglycerophosphoglycerol, n-C18:0) (EC 3.1.1.5), encoded by ECP030477714_RS22655. MetaNetX MNXR94226.
- 2-Acyl-sn-glycero-3-phosphoglycerol (n-C18:1) + H2O -> Glycerophosphoglycerol + H+ + octadecenoate (n-C18:1) in the cytosol. Lysophospholipase L2 (2-acylglycerophosphoglycerol, n-C18:1) (EC 3.1.1.5), encoded by ECP030477714_RS22655. MetaNetX MNXR94227.